KBase model GCF_000224985.1: Cofactor and Prosthetic Group Biosynthesis
Organism: Ligilactobacillus ruminis ATCC 27782
3 reactions and 3 genes.
The model file names no subsystems; reactions are grouped by the subsystem or pathway that their identifiers have in BiGG, VMH, KEGG or MetaCyc, so a group may be only a fragment of its pathway.

reaction | equation | compartment | EC | gene rule | PMID
rxn09310_c0: thiazole phosphate synthesis | ATP + L-Tyrosine + L-Cysteine + 1-deoxy-D-xylulose5-phosphate => H2O + CO2 + PPi + AMP + L-Alanine + 2 H+ + 4-Methyl-5--2-phosphoethyl-thiazole + 4-Hydroxy-benzylalcohol | cytosol | - | LRC_RS06665 and thiI and LRC_RS06875 | -
rxn08131_c0: 4-amino-2-methyl-5-phosphomethylpyrimidine synthetase | H2O + NAD + AIR => NADH + 2 Formate + 4 H+ + 4-Amino-5-phosphomethyl-2-methylpyrimidine | cytosol | - | - | -
rxn10094_c0: S-adenosylmethione:2-demethylmenaquinone methyltransferase | S-Adenosyl-L-methionine + 2-Demethylmenaquinone 8 => S-Adenosyl-homocysteine + H+ + Menaquinone 8 | cytosol | - | - | -

Genes: LRC_RS06665, thiI, LRC_RS06875